One subsystem of EMBL GEMs Pseudomonas putida PA14H7, a genome-scale metabolic model of Pseudomonas putida PA14H7: 13 reactions and 15 genes.
The model file names no subsystems; reactions are grouped by the subsystem or pathway that their identifiers have in BiGG, VMH, KEGG or MetaCyc, so a group may be only a fragment of its pathway.

reaction | equation | compartment | EC | gene rule | PMID
Agmatine deaminase | Agmatine + H2O => H+ + Ammonium + N-Carbamoylputrescine | cytosol | 3.5.3.12 | WP_038995989.1 | -
N-carbamoylputrescine amidohydrolase | 2 H+ + 2 H2O + N-Carbamoylputrescine => Bicarbonate + Ammonium + Putrescine | cytosol | - | WP_038993880.1 | -
Allantoinase | Allantoin + H2O => Allantoate + H+ | cytosol | 3.5.2.5 | WP_038996294.1 | -
Carbamate kinase | ATP + CO2 + Ammonium <=> ADP + Carbamoyl phosphate + 2 H+ | cytosol | 2.7.2.2 | WP_038996904.1 | -
GLYCL 2 | CO2 + 5,10-Methylenetetrahydrofolate + NADH + Ammonium => Glycine + NAD+ + 5,6,7,8-Tetrahydrofolate | cytosol | 2.1.2.10 | WP_038996910.1 or WP_038998136.1 | -
Carboxylic acid dissociation | CO2 + H2O <=> Carbonic acid | cytosol | - | WP_038997847.1 or WP_038997848.1 | -
Nitrate reductase (Ubiquinol-8) | Ubiquinol-8 [cytosol] + Nitrate [periplasm] => Ubiquinone-8 [cytosol] + H2O [periplasm] + Nitrite [periplasm] | several | - | WP_038995426.1 and WP_038995427.1 and WP_038995428.1 | -
Nitrate reductase (Menaquinol-8) (periplasm) | Menaquinol 8 [cytosol] + Nitrate [periplasm] => Menaquinone 8 [cytosol] + H2O [periplasm] + Nitrite [periplasm] | several | 1.7.99.4 | WP_038995426.1 and WP_038995427.1 and WP_038995428.1 | -
Nitric oxide dioxygenase | NADH + 2 Nitric oxide + 2 O2 => H+ + NAD+ + 2 Nitrate | cytosol | 1.14.12.17 | WP_038998765.1 | -
Ferredoxin-nitrate reductase | 2 H+ + Nitrate + 2 Reduced ferredoxin => H2O + Nitrite + 2 Oxidized ferredoxin | cytosol | 1.7.7.2 | WP_038993963.1 | -
Nitric oxide dioxygenase | NADPH + 2 Nitric oxide + 2 O2 => H+ + NADP+ + 2 Nitrate | cytosol | 1.14.12.17 | WP_038998765.1 | -
Nitric Oxide reductase (cytochrome b) periplasmic | Menaquinol 8 [cytosol] + 2 Nitric oxide [periplasm] => Menaquinone 8 [cytosol] + H2O [periplasm] + Nitrous oxide [periplasm] | several | - | WP_038995562.1 | -
Ureidoglycolate hydrolase | 2 H+ + H2O + (-)-Ureidoglycolate => CO2 + Glyoxylate + 2 Ammonium | cytosol | 3.5.3.19 | WP_038996296.1 | -

Subsystem: Nitrogen metabolism